Gut microbiome atlas model msp_1523: Lysine biosynthesis
Organism: Desulfovibrio sp. Dsv1 (metagenomic species pangenome msp_1523)
10 reactions.
The model file names no subsystems; reactions are grouped by the subsystem or pathway that their identifiers have in BiGG, VMH, KEGG or MetaCyc, so a group may be only a fragment of its pathway.

reaction | equation | compartment | EC | gene rule | PMID
rxn00202: 2-Hydroxybutane-1,2,4-tricarboxylate 2-oxoglutarate-lyase | H2O + Acetyl-CoA + 2-Oxoglutarate => CoA + H+ + Homocitrate | cytosol | 2.3.3.14, 4.1.3.21 | - | -
rxn01972: N6-Acetyl-LL-2,6-diaminoheptanedioate amidohydrolase | H2O + N-acetyl-LL-2,6-diaminopimelate => Acetate + LL-2,6-Diaminopimelate | cytosol | 3.5.1.47 | - | -
rxn01974: LL-2,6-Diaminoheptanedioate 2-epimerase | LL-2,6-Diaminopimelate <=> meso-2,6-Diaminopimelate | cytosol | 5.1.1.7 | - | -
rxn00313: meso-2,6-Diaminoheptanedioate carboxy-lyase | H+ + meso-2,6-Diaminopimelate => CO2 + L-Lysine | cytosol | 4.1.1.20 | - | -
rxn00510: N6-(L-1,3-Dicarboxypropyl)-L-lysine:NAD+ oxidoreductase | NADH + 2-Oxoglutarate + L-Lysine + H+ => H2O + NAD + Saccharopine | cytosol | 1.5.1.7 | - | -
rxn02011: UDP-N-acetylmuramoyl-L-alanyl-D-glutamate:meso-2,6- | ATP + meso-2,6-Diaminopimelate + UDP-N-acetylmuramoyl-L-alanyl-D-glutamate => ADP + Phosphate + H+ + UDP-N-acetylmuramoyl-L-alanyl-D-gamma-glutamyl-meso-2-6-diaminopimelate | cytosol | 6.3.2.13 | - | -
rxn03164: UDP-N-acetylmuramoyl-L-alanyl-D-glutamyl-meso-2,6- | ATP + Ala-Ala + UDP-N-acetylmuramoyl-L-alanyl-D-gamma-glutamyl-meso-2-6-diaminopimelate => ADP + Phosphate + H+ + UDP-N-acetylmuramoyl-L-alanyl-D-glutamyl-6-carboxy-L-lysyl-D-alanyl- D-alanine | cytosol | 6.3.2.10, 6.3.2.15 | - | -
rxn02929: 2,3,4,5-Tetrahydrodipicolinate:NADP+ oxidoreductase | NADP + tetrahydrodipicolinate <=> NADPH + H+ + Dihydrodipicolinate | cytosol | 1.3.1.26 | - | -
rxn03030: Acetyl-CoA:L-2,3,4,5-tetrahydrodipicolinate N2-acetyltransferase | H2O + Acetyl-CoA + tetrahydrodipicolinate <=> CoA + L-2-Acetamido-6-oxopimelate | cytosol | 2.3.1.89 | - | -
rxn03086: Acetyl-L,L-diaminopimelate aminotransferase | 2-Oxoglutarate + N-acetyl-LL-2,6-diaminopimelate <=> L-Glutamate + L-2-Acetamido-6-oxopimelate | cytosol | 2.6.1.- | - | -